# De Novo Triacylglycerol Biosynthesis TG(22:0/i-16:0/i-13:0) (SMP0036613, PW037515)

Organism: Homo sapiens
Category: Metabolic

## Description
A triglyceride (TG, triacylglycerol, TAG, or triacylglyceride) is an ester derived from glycerol and three fatty acids. Triglycerides are the main constituents of body fat in humans and other animals, as well as vegetable fat. They are also present in the blood to enable the bidirectional transference of adipose fat and blood glucose from the liver, and are a major component of human skin oils. (Wikipedia) De novo biosynthesis of triglycerides is also known as the phosphatidic acid pathway, and it is mainly associated with the liver and adipose tissue. All membrane-localized enzymes are coloured dark green in the image. First, dihydroxyacetone phosphate (or glycerone phosphate) from glycolysis is used by the cytosolic enzyme glycerol-3-phosphate dehydrogenase [NAD(+)] to synthesize sn-glycerol 3-phosphate. Second, the mitochondrial outer membrane enzyme glycerol-3-phosphate acyltransferase esterifies an acyl-group to the sn-1 position of sn-glycerol 3-phosphate to form 1-acyl-sn-glycerol 3-phosphate (lysophosphatidic acid or LPA). The next three steps are localized to the endoplasmic reticulum membrane. The enzyme 1-acyl-sn-glycerol-3-phosphate acyltransferase converts LPA into phosphatidic acid (1,2-diacyl-sn-glycerol 3-phosphate) by esterifying an acyl-group to the sn-2 position of the glycerol backbone. Next, magnesium-dependent phosphatidate phosphatase catalyzes the conversion of phosphatidic acid into diacylglycerol. Last, the enzyme diacylglycerol O-acyltransferase synthesizes triacylglycerol from diacylglycerol and a fatty acyl-CoA.

## Reactions
1. NADH + Dihydroxyacetone phosphate + Hydrogen Ion => NAD + Glycerol 3-phosphate; enzyme: Glycerol-3-phosphate dehydrogenase [NAD(+)], cytoplasmic (GPD1)
2. Docosanoyl-CoA + Glycerol 3-phosphate => Coenzyme A + LPA(22:0/0:0); enzyme: Glycerol-3-phosphate acyltransferase 1, mitochondrial (GPAM)
3. Isohexadecanoyl-CoA + LPA(22:0/0:0) => Coenzyme A + PA(22:0/i-16:0); enzyme: 1-acyl-sn-glycerol-3-phosphate acyltransferase alpha (AGPAT1)
4. Water + PA(22:0/i-16:0) => DG(22:0/i-16:0/0:0) + Phosphate; enzyme: Phosphatidate phosphatase LPIN1 (LPIN1)
5. DG(22:0/i-16:0/0:0) + Isotridecanoyl-CoA => Coenzyme A + TG(22:0/i-16:0/i-13:0); enzyme: Diacylglycerol O-acyltransferase 1 (DGAT1)

## Linked pathways
Glycolysis via Dihydroxyacetone phosphate

## Proteins
Glycerol-3-phosphate acyltransferase 1, mitochondrial (GPAM, Q9HCL2); Glycerol-3-phosphate dehydrogenase [NAD(+)], cytoplasmic (GPD1, P21695); 1-acyl-sn-glycerol-3-phosphate acyltransferase alpha (AGPAT1, Q99943); Diacylglycerol O-acyltransferase 1 (DGAT1, O75907); Phosphatidate phosphatase LPIN1 (LPIN1, Q14693)

## Metabolites
Coenzyme A; DG(22:0/i-16:0/0:0); Dihydroxyacetone phosphate; Docosanoyl-CoA; Glycerol 3-phosphate; Hydrogen Ion; Isohexadecanoyl-CoA; Isotridecanoyl-CoA; LPA(22:0/0:0); NAD; NADH; PA(22:0/i-16:0); Phosphate; TG(22:0/i-16:0/i-13:0); Water

## References
PMID 18238778, PMID 21873652, PMID 16214399, PMID 8944226, PMID 24549054, PMID 7772607, PMID 14702039, PMID 17974005